One subsystem of BT (cumbof/muODE), a genome-scale metabolic model of an organism or community that the file does not name: 4 reactions and 6 genes.

- Pyruvate + NAD + CoA -> CO2 + NADH + Acetyl-CoA in the cytosol. pyruvate:NAD+ 2-oxidoreductase (CoA-acetylating) (EC 1.8.1.4), encoded by CP092641_1_1064 or CP092641_1_3020 or CP092641_1_3022.
- Phosphate + Acetyl-CoA <-> CoA + Acetylphosphate in the cytosol. acetyl-CoA:phosphate acetyltransferase (EC 2.3.1.8), encoded by CP092641_1_1579.
- ATP + Acetate <-> ADP + Acetylphosphate in the cytosol. ATP:acetate phosphotransferase (EC 2.7.2.1), encoded by CP092641_1_1580 or CP092641_1_3420.
- ATP + Propionate <-> ADP + Propionyl phosphate in the cytosol. ATP:propanoate phosphotransferase (EC 2.7.2.15, 2.7.2.1), encoded by CP092641_1_1580 or CP092641_1_3420.

Subsystem: pyruvate fermentation to acetate II